One subsystem of 104628.50 (emmamglass/ProbioticsAndWomensHealth), a genome-scale metabolic model of Helicobacter suis: 13 reactions and 9 genes.
The model file names no subsystems; reactions are grouped by the subsystem or pathway that their identifiers have in BiGG, VMH, KEGG or MetaCyc, so a group may be only a fragment of its pathway.
Identifiers like hhm:BN341_15760 are KEGG genes, often of other species, which seem to stand in for this genome's matching genes.

reaction | equation | compartment | EC | gene rule | PMID
2-C-methyl-D-erythritol 2,4-cyclodiphosphate synthase | 2-C-methyl-D-erythritol2-4-cyclodiphosphate + CMP -> 2-phospho-4--cytidine5-diphospho-2-C-methyl-D-erythritol | cytosol | 4.6.1.12 | hhm:BN341_15760 | -
Cdp-Me Kinase | 4--cytidine5-diphospho-2-C-methyl-D-erythritol + ATP <-> ADP + H+ + 2-phospho-4--cytidine5-diphospho-2-C-methyl-D-erythritol | cytosol | 2.7.1.148 | hfe:HFELIS_12200 | -
1-Deoxy-D-xylulose-5-phosphate isomeroreductase | 2-C-methyl-D-erythritol4-phosphate + NADP <-> 1-deoxy-D-xylulose5-phosphate + NADPH + H+ | cytosol | 1.1.1.267 | hbi:HBZC1_04010 | -
(E)-4-hydroxy-3-methylbut-2-en-1-yl-diphosphate:oxidized ferredoxin | 2 H+ + 2-C-methyl-D-erythritol2-4-cyclodiphosphate + 2 Reducedferredoxin <-> H2O + 1-Hydroxy-2-methyl-2-butenyl 4-diphosphate + 2 Oxidizedferredoxin | cytosol | 1.17.7.1 | hfe:HFELIS_13340 | -
(E)-4-hydroxy-3-methylbut-2-en-1-yl diphosphate reductase | 1-Hydroxy-2-methyl-2-butenyl 4-diphosphate + NADH + H+ -> DMAPP + H2O + NAD | cytosol | 1.17.1.2 | piv:NCTC13079_00754 or hbi:HBZC1_13010 | -
(2E,6E)-farnesyl diphosphate synthetase | Isopentenyldiphosphate + DMAPP -> PPi + H+ + Geranyldiphosphate | cytosol | 2.5.1.1 | hhm:BN341_16060 | -
(2E,6E)-farnesyl diphosphate synthase | Geranyldiphosphate + Isopentenyldiphosphate -> Farnesyldiphosphate + PPi + H+ | cytosol | 2.5.1.10 | hhm:BN341_16060 | -
(2E,6E)-Farnesyl-Diphosphate:Isopentenyl-Diphosphate Farnesyltranstransferase (Adding 5 Isopentenyl Units) | 5 Isopentenyldiphosphate + Farnesyldiphosphate -> 5 PPi + 5 H+ + Farnesylfarnesylgeraniol | cytosol | 2.5.1.90 | hhm:BN341_840 | -
(E)-4-hydroxy-3-methylbut-2-en-1-yl diphosphate reductase | NADPH + H+ + 1-Hydroxy-2-methyl-2-butenyl 4-diphosphate -> Isopentenyldiphosphate + H2O + NADP | cytosol | 1.17.1.2 | piv:NCTC13079_00754 or hbi:HBZC1_13010 | -
Di-Trans,Poly-Cis-Decaprenyl-Diphosphate:Isopentenyl-Diphosphate | trans,trans,cis-Geranylgeranyl diphosphate + 7 Isopentenyldiphosphate -> 7 PPi + 7 H+ + Bactoprenyl diphosphate | cytosol | 2.5.1.31 | hfe:HFELIS_11660 | -
Isopentenyl Phosphate Kinase | Isopentenyl phosphate + ATP + H+ <-> ADP + Isopentenyldiphosphate | cytosol | 2.7.4.-, 2.7.4.26 | - | -
(R)-Mevalonate:NAD+ oxidoreductase (CoA-acetylating) | Mevalonic acid + 2 NAD + CoA <-> HMG-CoA + 2 NADH + 2 H+ | cytosol | 1.1.1.88 | - | -
ATP:(R)-mevalonate 5-phosphotransferase | ATP + Mevalonic acid <-> 5-phosphomevalonate + ADP + H+ | cytosol | 2.7.1.36 | - | -

Genes: piv:NCTC13079_00754, hbi:HBZC1_13010, hfe:HFELIS_11660, hhm:BN341_16060, hhm:BN341_840, hhm:BN341_15760, hbi:HBZC1_04010, hfe:HFELIS_13340, hfe:HFELIS_12200

Subsystem: Terpenoid backbone biosynthesis